Cardiolipin Biosynthesis CL(22:6(4Z,7Z,10Z,13Z,16Z,19Z)/22:5(4Z,7Z,10Z,13Z,16Z)/22:5(4Z,7Z,10Z,13Z,16Z)/22:5(4Z,7Z,10Z,13Z,16Z)) (SMP0341415)

Organism: Mus musculus
Category: Metabolite Pathway / Metabolic

Description:
Cardiolipin (CL) is an important component of the inner mitochondrial membrane where it constitutes about 20% of the total lipid composition. It is essential for the optimal function of numerous enzymes that are involved in mitochondrial energy metabolism (Wikipedia). Cardiolipin biosynthesis occurs mainly in the mitochondria, but there also exists an alternative synthesis route for CDP-diacylglycerol that takes place in the endoplasmic reticulum. This second route may supplement this pathway. All membrane-localized enzymes are coloured dark green in the image. First, dihydroxyacetone phosphate (or glycerone phosphate) from glycolysis is used by the cytosolic enzyme glycerol-3-phosphate dehydrogenase [NAD(+)] to synthesize sn-glycerol 3-phosphate. Second, the mitochondrial outer membrane enzyme glycerol-3-phosphate acyltransferase esterifies an acyl-group to the sn-1 position of sn-glycerol 3-phosphate to form 1-acyl-sn-glycerol 3-phosphate (lysophosphatidic acid or LPA). Third, the enzyme 1-acyl-sn-glycerol-3-phosphate acyltransferase converts LPA into phosphatidic acid (PA or 1,2-diacyl-sn-glycerol 3-phosphate) by esterifying an acyl-group to the sn-2 position of the glycerol backbone. PA is then transferred to the inner mitochondrial membrane to continue cardiolipin synthesis. Fourth, magnesium-dependent phosphatidate cytidylyltransferase catalyzes the conversion of PA into CDP-diacylglycerol. Fifth, CDP-diacylglycerol--glycerol-3-phosphate 3-phosphatidyltransferase synthesizes phosphatidylglycerophosphate (PGP). Sixth, phosphatidylglycerophosphatase and protein-tyrosine phosphatase dephosphorylates PGP to form phosphatidylglycerol (PG). Last, cardiolipin synthase catalyzes the synthesis of cardiolipin by transferring a phosphatidyl group from a second CDP-diacylglycerol to PG. It requires a divalent metal cation cofactor.

References:
PMID 3027100, PMID 3755721, PMID 3015943, PMID 1721057, PMID 16682971, PMID 16141072